One subsystem of TBepi2057_SEED_model (celawson87/reverseEcology), a genome-scale metabolic model of an organism or community that the file does not name: 11 reactions and 9 genes.
The model file names no subsystems; reactions are grouped by the subsystem or pathway that their identifiers have in BiGG, VMH, KEGG or MetaCyc, so a group may be only a fragment of its pathway.

- NADP + Isocitrate <-> H+ + Oxalosuccinate + NADPH in the cytosol_0. Isocitrate:NADP+ oxidoreductase (decarboxylating) (EC 1.1.1.42), encoded by kb|g.261663.CDS.82.
- H+ + Oxalosuccinate -> CO2 + 2-Oxoglutarate in the cytosol_0. Oxalosuccinate:NADP+ oxidoreductase (decarboxylating) (EC 1.1.1.42), encoded by kb|g.261663.CDS.82.
- H+ + 2-Oxoglutarate + TPP -> 3-Carboxy-1-hydroxypropyl-ThPP + CO2 in the cytosol_0. 2-Oxoglutarate:Thiamin diphosphate 2-oxidoreductase(decarboxylating (EC 1.2.4.2), encoded by kb|g.261663.CDS.553.
- Lipoamide + 3-Carboxy-1-hydroxypropyl-ThPP <-> S-Succinyldihydrolipoamide + TPP in the cytosol_0. 3-Carboxy-1-hydroxypropyl-ThPP:lipoamde (EC 1.2.4.2), encoded by kb|g.261663.CDS.553.
- Dihydrolipoamide + Succinyl-CoA <-> S-Succinyldihydrolipoamide + CoA in the cytosol_0. succinyl-CoA:enzyme N6-(dihydrolipoyl)lysine S-succinyltransferase (EC 2.3.1.61), encoded by kb|g.261663.CDS.553.
- L-Malate + NAD <-> H+ + Oxaloacetate + NADH in the cytosol_0. (S)-malate:NAD+ oxidoreductase (EC 1.1.1.37), encoded by kb|g.261663.CDS.81.
- Oxaloacetate + H2O + Acetyl-CoA -> Citrate + H+ + CoA in the cytosol_0. Citrate oxaloacetate-lyase ((pro-3S)-CH2COO- -> acetyl-CoA) (EC 2.3.3.1), encoded by kb|g.261663.CDS.138.
- Citrate <-> cis-Aconitate + H2O in the cytosol_0. citrate hydro-lyase (EC 4.2.1.3), encoded by unknown gene and kb|g.261663.CDS.14.
- Isocitrate <-> cis-Aconitate + H2O in the cytosol_0. isocitrate hydro-lyase (EC 4.2.1.3), encoded by unknown gene and kb|g.261663.CDS.14.
- L-Malate <-> H2O + Fumarate in the cytosol_0. (S)-Malate hydro-lyase (EC 4.2.1.2), encoded by kb|g.261663.CDS.218.
- Succinate + ATP + CoA <-> Succinyl-CoA + Phosphate + ADP in the cytosol_0. Succinate:CoA ligase (ADP-forming) (EC 6.2.1.4), encoded by (kb|g.261663.CDS.74 or kb|g.261663.CDS.75) and kb|g.261663.CDS.76.

Genes: kb|g.261663.CDS.82, kb|g.261663.CDS.81, kb|g.261663.CDS.14, kb|g.261663.CDS.553, kb|g.261663.CDS.218, kb|g.261663.CDS.138, kb|g.261663.CDS.74, kb|g.261663.CDS.75, kb|g.261663.CDS.76

Subsystem: Citrate cycle (TCA cycle)